One subsystem of KBase model GCF_001420855.1, a genome-scale metabolic model of Bacillus thuringiensis: 26 reactions and 29 genes.
The model file names no subsystems; reactions are grouped by the subsystem or pathway that their identifiers have in BiGG, VMH, KEGG or MetaCyc, so a group may be only a fragment of its pathway.

reaction | equation | compartment | EC | gene rule | PMID
acetyl-CoA:L-serine O-acetyltransferase | Acetyl-CoA + L-Serine → CoA + O-Acetyl-L-serine | cytosol | 2.3.1.30 | AQ980_RS01205 | -
O3-acetyl-L-serine:hydrogen-sulfide 2-amino-2-carboxyethyltransferase | H2S + O-Acetyl-L-serine → Acetate + L-Cysteine | cytosol | 2.5.1.47, 2.5.1.65 | AQ980_RS01380 and AQ980_RS20570 | -
O-Acetyl-L-homoserine succinate-lyase (adding cysteine) | L-Cysteine + O-Acetyl-L-homoserine ⇌ Acetate + H+ + Cystathionine | cytosol | 2.5.1.48 | AQ980_RS08400 | -
L-Cysteine hydrogen-sulfide-lyase (deaminating; pyruvate-forming) | H2O + L-Cysteine → NH3 + Pyruvate + H+ + H2S | cytosol | 4.1.99.1, 4.4.1.1, 4.4.1.28 | AQ980_RS07835 or (AQ980_RS05180 and AQ980_RS08395) | -
O4-succinyl-L-homoserine:hydrogen sulfide S-(3-amino-3-carboxypropyl)transferase | H2S + O-Succinyl-L-homoserine → Succinate + Homocysteine | cytosol | 2.5.1.-, 2.5.1.48 | AQ980_RS02210 | -
5-Methyltetrahydropteroyltri-L-glutamate:L-homocysteine S-methyltransferase | Homocysteine + 5-Methyltetrahydropteroyltri-L-glutamate ⇌ L-Methionine + Tetrahydropteroyltri-L-glutamate | cytosol | 2.1.1.14 | AQ980_RS09710 | -
ATP:L-methionine S-adenosyltransferase | H2O + ATP + L-Methionine → Phosphate + PPi + S-Adenosyl-L-methionine + H+ | cytosol | 2.5.1.6 | AQ980_RS05915 | -
S-Adenosyl-L-methionine:DNA (cytosine-5-)-methyltransferase | S-Adenosyl-L-methionine + DNA cytosine → S-Adenosyl-homocysteine + H+ + DNA 5-methylcytosine | cytosol | 2.1.1.37 | AQ980_RS07820 | -
S-Adenosyl-L-homocysteine homocysteinylribohydrolase | H2O + S-Adenosyl-homocysteine ⇌ Adenine + S-Ribosylhomocysteine | cytosol | 3.2.2.9 | AQ980_RS13730 and AQ980_RS15320 and AQ980_RS07825 | -
Methylthioadenosine methylthioribohydrolase | H2O + 5-Methylthioadenosine ⇌ Adenine + 5-Methylthio-D-ribose | cytosol | 3.2.2.16, 3.2.2.9 | AQ980_RS13730 and AQ980_RS15320 and AQ980_RS07825 | -
ATP:S5-methyl-5-thio-D-ribose 1-phosphotransferase | ATP + 5-Methylthio-D-ribose ⇌ ADP + H+ + methylthioribose-1-phosphate | cytosol | 2.7.1.100 | AQ980_RS28230 and AQ980_RS09500 | -
5-Methylthio-5-deoxy-D-ribose-1-phosphate ketol-isomerase | methylthioribose-1-phosphate ⇌ methylthioribulose-1-phosphate | cytosol | 5.3.1.23 | AQ980_RS28225 | -
S-Methyl-5-thio-D-ribulose-1-phosphate hydro-lyase | methylthioribulose-1-phosphate → H2O + 2,3-diketo5-methylthio-1-phosphopentane | cytosol | 4.2.1.109 | AQ980_RS09475 | -
2,3-diketo-5-methylthiopentyl-1-phosphate keto---enol-isomerase | 2,3-diketo5-methylthio-1-phosphopentane ⇌ 2-Hydroxy-3-keto-5-methylthiopentenyl-1-phosphate | cytosol | 3.1.3.77, 5.3.2.5 | AQ980_RS09485 | -
2-hydroxy-5-(methylthio)-3-oxopent-1-enyl phosphate phosphohydrolase | H2O + 2-Hydroxy-3-keto-5-methylthiopentenyl-1-phosphate → Phosphate + 1,2-dihydroxy-3-keto-5-methylthiopentene | cytosol | 3.1.3.77, 3.1.3.87 | AQ980_RS09480 | -
1,2-dihydroxy-5-(methylthio)pent-1-en-3-one:oxygen oxidoreductase (formate-forming) | O2 + 1,2-dihydroxy-3-keto-5-methylthiopentene → Formate + 2 H+ + 4-methylthio 2-oxobutyrate | cytosol | 1.13.11.54 | AQ980_RS09470 | -
2-keto-4-methylthiobutyrate transamination | L-Glutamate + 4-methylthio 2-oxobutyrate ⇌ 2-Oxoglutarate + L-Methionine | cytosol | 2.6.1.5, 2.6.1.57 | AQ980_RS09490 | -
L-methionine:oxidized-thioredoxin S-oxidoreductase | H2O + L-Methionine + trdox ⇌ L-Methionine S-oxide + trdrd | cytosol | 1.8.4.13, 1.8.4.14 | AQ980_RS20520 and AQ980_RS02060 | -
O-acetyl-L-homoserine acetate-lyase (L-homocysteine forming) | H2S2O3 + O-Acetyl-L-homoserine + trdrd → Acetate + H+ + Sulfite + Homocysteine + trdox | cytosol | - | AQ980_RS02210 and AQ980_RS08400 | -
5-Methyltetrahydrofolate:L-homocysteine S-methyltransferase | Homocysteine + 5-Methyltetrahydrofolate ⇌ L-Methionine + Tetrahydrofolate | cytosol | 2.1.1.13 | AQ980_RS08410 | -
S-adenosyl-L-methionine carboxy-lyase [(5-deoxy-5-adenosyl)(3-aminopropyl)methylsulfonium-forming] | S-Adenosyl-L-methionine + H+ → CO2 + S-Adenosylmethioninamine | cytosol | 4.1.1.50 | AQ980_RS06865 | -
S-Adenosylmethioninamine:putrescine 3-aminopropyltransferase | Putrescine + S-Adenosylmethioninamine → H+ + 5-Methylthioadenosine + Spermidine | cytosol | 2.5.1.16 | AQ980_RS02385 | -
O-acetyl-L-homoserine:hydrogen sulfide S-(3-amino-3-carboxypropyl)transferase | H2S + O-Acetyl-L-homoserine → Acetate + Homocysteine | cytosol | 2.5.1.49, 4.2.99.10 | AQ980_RS02210 and AQ980_RS08400 | -
Acetyl-CoA:L-homoserine O-acetyltransferase | Acetyl-CoA + L-Homoserine → CoA + O-Acetyl-L-homoserine | cytosol | 2.3.1.31 | AQ980_RS06080 | -
Succinyl-CoA:L-homoserine O-succinyltransferase | Succinyl-CoA + L-Homoserine → CoA + O-Succinyl-L-homoserine | cytosol | 2.3.1.46 | AQ980_RS02215 | -
O-Succinyl-L-homoserine succinate-lyase (deaminating; 2-oxobutanoate-forming) | H2O + O-Succinyl-L-homoserine → NH3 + Succinate + H+ + 2-Oxobutyrate | cytosol | 2.5.1.48, 4.3.1.- | AQ980_RS08400 | -

Genes: AQ980_RS01205, AQ980_RS13730, AQ980_RS15320, AQ980_RS07825, AQ980_RS01380, AQ980_RS20570, AQ980_RS09475, AQ980_RS28225, AQ980_RS02210, AQ980_RS08400, AQ980_RS09710, AQ980_RS07835, AQ980_RS05180, AQ980_RS08395, AQ980_RS05915, AQ980_RS28230, AQ980_RS09500, AQ980_RS20520, AQ980_RS02060, AQ980_RS06080, AQ980_RS09490, AQ980_RS09470, AQ980_RS07820, AQ980_RS08410, AQ980_RS02385, AQ980_RS09480, AQ980_RS02215, AQ980_RS06865, AQ980_RS09485

Subsystem: Cysteine and methionine metabolism